A KEGG organism pathway
Organism: Pseudomonas putida NBRC 14164 (Prokaryotes > Bacteria > other Gammaproteobacteria > Pseudomonas)
Genes are placed on KEGG's reference pathway by orthology. The organism may not use every step.

Genes
- rnc (PP4_09830): ribonuclease III [K03685; EC 3.1.26.3]
- orn (PP4_49690): oligoribonuclease [K13288; EC 3.1.-.-]
- PP4_29070: hypothetical protein [K07178; EC 2.7.11.1]

Name of this pathway: Ribosome biogenesis in eukaryotes - Pseudomonas putida NBRC 14164
KEGG pathway ppun03008
Class: Genetic Information Processing > Translation

Ribosomes are the cellular factories responsible for making proteins. In eukaryotes, ribosome biogenesis involves the production and correct assembly of four rRNAs and about 80 ribosomal proteins. It requires hundreds of factors not present in the mature particle. In the absence of these proteins, ribosome biogenesis is stalled and cell growth is terminated even under optimal growth conditions. The primary pre-rRNA transcript is assembled into the 90S pre-ribosome, which contains both 40S and 60S assembly factors. Within this complex, the pre-rRNA is cleaved. pre-60S ribosomes are subjected to several sequential processing steps in the nucleoplasm involving numerous assembly intermediates before it is exported to the cytoplasm and matured into the 60S ribosomal subunit. The pre-40S ribosome is matured to the small ribosomal subunit in the cytoplasm by cleavage.
